Cardiolipin Biosynthesis CL(18:1(9Z)/20:3(11Z,14Z,17Z)/18:2(9Z,12Z)/22:5(7Z,10Z,13Z,16Z,19Z)) (PW298485)

Organism: Mus musculus
Category: Metabolic
Propagated by homology from PW217114

Summary:
Cardiolipin (CL) is an important component of the inner mitochondrial membrane where it constitutes about 20% of the total lipid composition. It is essential for the optimal function of numerous enzymes that are involved in mitochondrial energy metabolism (Wikipedia). Cardiolipin biosynthesis occurs mainly in the mitochondria, but there also exists an alternative synthesis route for CDP-diacylglycerol that takes place in the endoplasmic reticulum. This second route may supplement this pathway. All membrane-localized enzymes are coloured dark green in the image. First, dihydroxyacetone phosphate (or glycerone phosphate) from glycolysis is used by the cytosolic enzyme glycerol-3-phosphate dehydrogenase [NAD(+)] to synthesize sn-glycerol 3-phosphate. Second, the mitochondrial outer membrane enzyme glycerol-3-phosphate acyltransferase esterifies an acyl-group to the sn-1 position of sn-glycerol 3-phosphate to form 1-acyl-sn-glycerol 3-phosphate (lysophosphatidic acid or LPA). Third, the enzyme 1-acyl-sn-glycerol-3-phosphate acyltransferase converts LPA into phosphatidic acid (PA or 1,2-diacyl-sn-glycerol 3-phosphate) by esterifying an acyl-group to the sn-2 position of the glycerol backbone. PA is then transferred to the inner mitochondrial membrane to continue cardiolipin synthesis. Fourth, magnesium-dependent phosphatidate cytidylyltransferase catalyzes the conversion of PA into CDP-diacylglycerol. Fifth, CDP-diacylglycerol--glycerol-3-phosphate 3-phosphatidyltransferase synthesizes phosphatidylglycerophosphate (PGP). Sixth, phosphatidylglycerophosphatase and protein-tyrosine phosphatase dephosphorylates PGP to form phosphatidylglycerol (PG). Last, cardiolipin synthase catalyzes the synthesis of cardiolipin by transferring a phosphatidyl group from a second CDP-diacylglycerol to PG. It requires a divalent metal cation cofactor.

Reactions among these elements:
1. Dihydroxyacetone phosphate + NADH => Glycerol 3-phosphate + NAD; catalysed by Glycerol-3-phosphate dehydrogenase [NAD(+)], cytoplasmic (Gpd1)
2. Oleoyl-CoA + Glycerol 3-phosphate => Coenzyme A + LysoPA(18:1(9Z)/0:0); catalysed by Glycerol-3-phosphate acyltransferase (Gpam), glycerol-3-phosphate acyltransferase

Proteins:
Glycerol-3-phosphate dehydrogenase [NAD(+)], cytoplasmic (Gpd1, P13707); Glycerol-3-phosphate dehydrogenase [NAD(+)], cytoplasmic (Gpd1, Q5DTS5); 1-Acyl-sn-glycerol-3-phosphate acyltransferase epsilon (Agpat5, Q9D1E8); 1-acyl-sn-glycerol-3-phosphate acyltransferase epsilon (Agpat5, Q8CGN6); Phosphatidate cytidylyltransferase 2 (Cds2, Q99L43); Phosphatidate cytidylyltransferase 2 (Cds2, Q6NSU1); CDP-diacylglycerol--glycerol-3-phosphate 3-phosphatidyltransferase, mitochondrial (Pgs1, Q8BHF7); CDP-diacylglycerol--glycerol-3-phosphate 3-phosphatidyltransferase, mitochondrial (Pgs1, Q8R4R7); Phosphatidylglycerophosphatase and protein-tyrosine phosphatase 1 (Ptpmt1, Q66GT5); Phosphatidylglycerophosphatase and protein-tyrosine phosphatase 1 (Ptpmt1, Q9D622); Glycerol-3-phosphate acyltransferase; Cardiolipin synthase

Genes in the diagram:
Gpam, Crls1

Metabolites:
CDP-DG(18:2(9Z,12Z)/22:5(7Z,10Z,13Z,16Z,19Z)); Coenzyme A; Cytidine monophosphate; Cytidine triphosphate; Dihydroxyacetone phosphate; Eicosatrienoyl-CoA; Glycerol 3-phosphate; Hydrogen Ion; LysoPA(18:1(9Z)/0:0); NAD; NADH; Oleoyl-CoA; PG(16:0/16:0); Phosphate; Pyrophosphate; Water